Methane metabolism in Deinococcus peraridilitoris DSM 19664
Subsystem of KBase model GCF_000317835.1, a genome-scale metabolic model of Deinococcus peraridilitoris DSM 19664. It holds 3 reactions and 4 genes.
The model file names no subsystems; reactions are grouped by the subsystem or pathway that their identifiers have in BiGG, VMH, KEGG or MetaCyc, so a group may be only a fragment of its pathway.

1. ATP:D-fructose-6-phosphate 1-phosphotransferase, EC 2.7.1.11
   ATP + D-fructose-6-phosphate <=> ADP + H+ + D-fructose-1,6-bisphosphate  (cytosol)
   Genes: DEIPE_RS09175
   KEGG R00756

2. D-Fructose-1,6-bisphosphate 1-phosphohydrolase, EC 3.1.3.11
   H2O + D-fructose-1,6-bisphosphate => Phosphate + D-fructose-6-phosphate  (cytosol)
   Genes: DEIPE_RS15165
   KEGG R00762

3. D-fructose-1,6-bisphosphate D-glyceraldehyde-3-phosphate-lyase (glycerone-phosphate-forming), EC 4.1.2.13
   D-fructose-1,6-bisphosphate <=> Glycerone-phosphate + Glyceraldehyde3-phosphate  (cytosol)
   Genes: DEIPE_RS00185 and DEIPE_RS09125
   KEGG R01068

Genes: DEIPE_RS09175, DEIPE_RS15165, DEIPE_RS00185, DEIPE_RS09125